Organism: Saccharomyces cerevisiae S288C
Source: YMDB

Proteins
Probable 1-acyl-sn-glycerol-3-phosphate acyltransferase (SLC1, YDL052C, P33333); Glycerol-3-phosphate O-acyltransferase 1 (GPT1, YBL011W, P32784); Glycerol-3-phosphate O-acyltransferase 2 (GPT2, YKR067W, P36148); Lysophospholipid acyltransferase (ALE1, YOR175C, Q08548); CDP-diacylglycerol--glycerol-3-phosphate 3-phosphatidyltransferase (PGS1, YCL004W, P25578); Phosphatidate cytidylyltransferase (CDS1, YBR029C, P38221); Cardiolipin synthase (CRD1, YDL142C, Q07560); Lipase 5 (TGL5, YOR081C, Q12043); Lipase 4 (TGL4, YKR089C, P36165); Phosphatidylglycerophosphatase GEP4, mitochondrial (GEP4, YHR100C, P38812); Taz1p (N1NWI7); Cld1p (N1P9W4); Mitochondrial distribution and morphology protein 35 (MDM35, YKL053C-A, O60200); Mitochondrial distribution and morphology protein 10 (MDM10, YAL010C, P18409); Maintenance of mitochondrial morphology protein 1 (MMM1, YLL006W, P41800); Mitochondrial distribution and morphology protein 34 (MDM34, YGL219C, P53083); Phosphatidate cytidylyltransferase, mitochondrial (TAM41, YGR046W, P53230); Protein UPS1, mitochondrial (UPS1, YLR193C, Q05776); Lysophosphatidic acid:oleoyl-CoA acyltransferase 1 (LOA1, YPR139C, Q06508); Mitochondrial distribution and morphology protein 12 (MDM12, YOL009C, Q92328)

Metabolites
Coenzyme A; Glycerol 3-phosphate; Pyrophosphate; LPA(16:0/0:0); Cytidine triphosphate; Palmityl-CoA; Dihydroxyacetone phosphate; Cytidine monophosphate; NADPH; NADP; hexadec-2-enoyl-CoA; palmitoyl-CoA; hydron; water; phosphate; PA(16:0/16:1(9Z)); CL(14:0/15:1(11Z)/16:1(9Z)/25:0); 1-MLCL(0:0/16:0/16:0/16:0); 2-MLCL(16:0/16:0/16:0/0:0); CDP-DG(14:0/15:1(11Z)); CDP-DG(16:1(9Z)/25:0); PA(14:0/15:1(11Z)); PGP(16:0/16:0); PG(16:0/16:0); Glycerone phosphate

Reactions of these enzymes among the pathway's metabolites
1. PA(14:0/15:1(11Z)) + Hydrogen Ion + Cytidine triphosphate => Pyrophosphate + CDP-DG(14:0/15:1(11Z)); enzyme: Phosphatidate cytidylyltransferase (CDS1), Phosphatidate cytidylyltransferase, mitochondrial (TAM41)
2. CDP-DG(14:0/15:1(11Z)) + Glycerol 3-phosphate => PGP(16:0/16:0) + Hydrogen Ion + Cytidine monophosphate; enzyme: CDP-diacylglycerol--glycerol-3-phosphate 3-phosphatidyltransferase (PGS1)
3. PGP(16:0/16:0) + water => phosphate + PG(16:0/16:0); enzyme: Phosphatidylglycerophosphatase GEP4, mitochondrial (GEP4)
4. PG(16:0/16:0) + CDP-DG(16:1(9Z)/25:0) => Cytidine monophosphate + Hydrogen Ion + CL(14:0/15:1(11Z)/16:1(9Z)/25:0); enzyme: Cardiolipin synthase (CRD1)
5. CL(14:0/15:1(11Z)/16:1(9Z)/25:0) => 1-MLCL(0:0/16:0/16:0/16:0); enzyme: Cld1p (N1P9W4)
6. 2-MLCL(16:0/16:0/16:0/0:0) => CL(14:0/15:1(11Z)/16:1(9Z)/25:0); enzyme: Taz1p (N1NWI7)

Pathway: Cardiolipin Biosynthesis CL(14:0/15:1(11Z)/16:1(9Z)/25:0) (PW008841)